iJO1366 (lgerlin/xfas-metabolic-model): Alternate Carbon Metabolism
Organism: an organism or community that the file does not name
194 reactions.
The model file names no subsystems; reactions are grouped by the subsystem or pathway that their identifiers have in BiGG, VMH, KEGG or MetaCyc, so a group may be only a fragment of its pathway.

1. Lyxose isomerase (LYXI), EC 5.3.1.-
   L-Lyxose => L-Xylulose  (cytoplasm)

2. L-xylulokinase (XYLK2), EC 2.7.1.53
   L-Xylulose + ATP => L-Xylulose 5-phosphate + H+ + ADP  (cytoplasm)

3. L-xylulose 5-phosphate 3-epimerase (X5PL3E), EC 5.-.-.-, 5.1.3.22
   L-Xylulose 5-phosphate => L-Ribulose 5-phosphate  (cytoplasm)

4. L-ribulose-phosphate 4-epimerase (RBP4E), EC 5.1.3.4
   L-Ribulose 5-phosphate <=> D-Xylulose 5-phosphate  (cytoplasm)

5. Mannonate oxidoreductase (MANAO), EC 1.1.1.57
   NAD+ + D-Mannonate <=> D-Fructuronate + NADH + H+  (cytoplasm)

6. glucuronate isomerase (D-glucuronate) (GUI1), EC 5.3.1.12
   D-Glucuronate <=> D-Fructuronate  (cytoplasm)

7. aldose-1-epimerase (GALM2pp), EC 5.1.3.3
   beta D-Galactose => D-Galactose  (periplasm)

8. L-rhamnose isomerase (RMI), EC 5.3.1.14
   L-Rhamnose <=> L-Rhamnulose  (cytoplasm)

9. rhamnulokinase (RMK), EC 2.7.1.5
   ATP + L-Rhamnulose => H+ + ADP + L-Rhamnulose 1-phosphate  (cytoplasm)

10. Rhamnulose-1-phosphate aldolase (RMPA), EC 4.1.2.19
   L-Rhamnulose 1-phosphate <=> L-Lactaldehyde + Dihydroxyacetone phosphate  (cytoplasm)

11. L-fuculose 1-phosphate aldolase (FCLPA), EC 4.1.2.17
   L-Fuculose 1-phosphate <=> L-Lactaldehyde + Dihydroxyacetone phosphate  (cytoplasm)

12. glycerol-3-phosphate dehydrogenase (NADP) (G3PD2), EC 1.1.1.94
   NADP+ + Glycerol 3-phosphate <=> H+ + NADPH + Dihydroxyacetone phosphate  (cytoplasm)

13. Tagatose-bisphosphate aldolase (TGBPA), EC 4.1.2.40
   D-Tagatose 1,6-biphosphate <=> Glyceraldehyde 3-phosphate + Dihydroxyacetone phosphate  (cytoplasm)

14. 2-dehydro-3-deoxy-6-phosphogalactonate aldolase (DDPGALA), EC 4.1.2.21, 4.1.2.55
   2-Dehydro-3-deoxy-D-galactonate 6-phosphate <=> Pyruvate + Glyceraldehyde 3-phosphate  (cytoplasm)

15. methylisocitrate lyase (MCITL2), EC 4.1.3.30
   methylisocitrate <=> Pyruvate + Succinate  (cytoplasm)

16. Propanoyl-CoA: succinate CoA-transferase (PPCSCT), EC 2.8.3.1
   Propanoyl-CoA + Succinate => Propionate (n-C3:0) + Succinyl-CoA  (cytoplasm)

17. acetate-CoA ligase (ADP-forming) (ACCOAL), EC 6.2.1.13
   Propionate (n-C3:0) + CoA + ATP => Propanoyl-CoA + Phosphate + ADP  (cytoplasm)

18. 2-methylcitrate synthase (MCITS), EC 2.3.3.5
   H2O + Propanoyl-CoA + Oxaloacetate => H+ + 2-Methylcitrate + CoA  (cytoplasm)

19. 2-methylcitrate dehydratase (MCITD), EC 4.2.1.79
   2-Methylcitrate => cis-2-Methylaconitate + H2O  (cytoplasm)

20. 2-methylisocitrate dehydratase (MICITDr), EC 4.2.1.99
   cis-2-Methylaconitate + H2O <=> methylisocitrate  (cytoplasm)

21. Phosphate acetyltransferase (PTA2), EC 2.3.1.222, 2.3.1.8
   Propanoyl-CoA + Phosphate => CoA + Propanoyl phosphate  (cytoplasm)

22. Propionate kinase (PPAKr), EC 2.7.2.15
   Propanoyl phosphate + ADP <=> Propionate (n-C3:0) + ATP  (cytoplasm)

23. Methylmalonyl-CoA mutase (MMM)
   Succinyl-CoA => (S)-Methylmalonyl-CoA  (cytoplasm)

24. Methylmalonyl-CoA decarboxylase (MMCD), EC 4.1.1.41, 4.1.1.9
   (S)-Methylmalonyl-CoA + H+ => CO2 + Propanoyl-CoA  (cytoplasm)

25. lactaldehyde dehydrogenase (LCADi), EC 1.2.1.22
   H2O + NAD+ + L-Lactaldehyde => NADH + L-Lactate + 2 H+  (cytoplasm)

26. lacaldehyde reductase (S-propane-1,2-diol forming) (LCARS), EC 1.1.1.77
   NADH + H+ + L-Lactaldehyde <=> NAD+ + (S)-Propane-1,2-diol  (cytoplasm)

27. altronate hydrolase (ALTRH), EC 4.2.1.7
   D-Altronate => 2-Dehydro-3-deoxy-D-gluconate + H2O  (cytoplasm)

28. 2-dehydro-3-deoxygluconokinase (DDGLK), EC 2.7.1.178, 2.7.1.45
   2-Dehydro-3-deoxy-D-gluconate + ATP => H+ + 2-Dehydro-3-deoxy-D-gluconate 6-phosphate + ADP  (cytoplasm)

29. L-fucose isomerase (FCI), EC 5.3.1.3
   L-Fucose <=> L-fuculose  (cytoplasm)

30. L-fuculokinase (FCLK), EC 2.7.1.51
   L-fuculose + ATP => L-Fuculose 1-phosphate + H+ + ADP  (cytoplasm)

31. galactonate dehydratase (GALCTND), EC 4.2.1.140, 4.2.1.6
   D-Galactonate => H2O + 2-Dehydro-3-deoxy-D-galactonate  (cytoplasm)

32. 2-dehydro-3-deoxygalactonokinase (DDGALK), EC 2.7.1.178, 2.7.1.58
   ATP + 2-Dehydro-3-deoxy-D-galactonate => H+ + 2-Dehydro-3-deoxy-D-galactonate 6-phosphate + ADP  (cytoplasm)

33. Phosphoglycolate phosphatase (PGLYCP), EC 3.1.3.18
   H2O + 2-Phosphoglycolate => Glycolate + Phosphate  (cytoplasm)

34. Glycolate oxidase (GLYCTO2)
   Ubiquinone-8 + Glycolate => Ubiquinol-8 + Glyoxylate  (cytoplasm)

35. Glycolate oxidase (GLYCTO4)
   2-Demethylmenaquinone 8 + Glycolate => 2-Demethylmenaquinol 8 + Glyoxylate  (cytoplasm)

36. Glycolate oxidase (GLYCTO3)
   Menaquinone 8 + Glycolate => Menaquinol 8 + Glyoxylate  (cytoplasm)

37. a-galactosidase (melibiose) (GALS3), EC 3.2.1.22
   H2O + Melibiose => D-Galactose + D-Glucose  (cytoplasm)

38. galactokinase (GALKr), EC 2.7.1.6
   D-Galactose + ATP <=> H+ + alpha-D-Galactose 1-phosphate + ADP  (cytoplasm)

39. UDPglucose--hexose-1-phosphate uridylyltransferase (UGLT), EC 2.7.7.12
   alpha-D-Galactose 1-phosphate + UDPglucose <=> D-Glucose 1-phosphate + UDPgalactose  (cytoplasm)

40. Maltodextrin phosphorylase (maltopentaose) (MLTP1), EC 2.4.1.1
   Maltopentaose + Phosphate <=> Maltotetraose + D-Glucose 1-phosphate  (cytoplasm)

41. Maltodextrin phosphorylase (maltohexaose) (MLTP2), EC 2.4.1.1
   Maltohexaose + Phosphate <=> Maltopentaose + D-Glucose 1-phosphate  (cytoplasm)

42. Maltodextrin phosphorylase (maltoheptaose) (MLTP3), EC 2.4.1.1
   Maltoheptaose + Phosphate <=> Maltohexaose + D-Glucose 1-phosphate  (cytoplasm)

43. phosphoglucomutase (PGMT), EC 5.4.2.2, 5.4.2.5, 5.4.2.8
   D-Glucose 1-phosphate <=> D-Glucose 6-phosphate  (cytoplasm)

44. alpha,alpha-trehalose-phosphate synthase (UDP-forming) (TRE6PS), EC 2.4.1.15
   D-Glucose 6-phosphate + UDPglucose => alpha,alpha'-Trehalose 6-phosphate + H+ + UDP  (cytoplasm)

45. trehalose-phosphatase (TRE6PP), EC 3.1.3.12
   H2O + alpha,alpha'-Trehalose 6-phosphate => Trehalose + Phosphate  (cytoplasm)

46. alpha,alpha-trehalase (TREH), EC 3.2.1.28
   H2O + Trehalose => 2 D-Glucose  (cytoplasm)

47. xylose isomerase (XYLI2), EC 5.3.1.5
   D-Glucose <=> D-Fructose  (cytoplasm)

48. hexokinase (D-fructose:ATP) (HEX7), EC 2.7.1.1, 2.7.1.4
   D-Fructose + ATP => D-Fructose 6-phosphate + H+ + ADP  (cytoplasm)

49. D-fructose 6-phosphate phosphatase (F6PP)
   D-Fructose 6-phosphate + H2O => D-Fructose + Phosphate  (cytoplasm)

50. Allulose 6-phosphate epimerase (ALLULPE), EC 5.1.3, 5.1.3.-
   Allulose 6-phosphate <=> D-Fructose 6-phosphate  (cytoplasm)

51. sorbitol-6-phosphate dehydrogenase (SBTPD), EC 1.1.1.140
   NAD+ + D-Sorbitol 6-phosphate <=> NADH + D-Fructose 6-phosphate + H+  (cytoplasm)

52. mannose-6-phosphate isomerase (MAN6PI), EC 5.3.1.8
   D-Mannose 6-phosphate <=> D-Fructose 6-phosphate  (cytoplasm)

53. mannitol-1-phosphate 5-dehydrogenase (M1PD), EC 1.1.1.17
   NAD+ + D-Mannitol 1-phosphate <=> NADH + D-Fructose 6-phosphate + H+  (cytoplasm)

54. D-glucose O-acetyltransferase (GLCATr), EC 2.3.1.79
   D-Glucose + Acetyl-CoA <=> CoA + 6-Acetyl-D-glucose  (cytoplasm)

55. trehalose-6-phosphate hydrolase (TRE6PH), EC 3.2.1.122, 3.2.1.93
   H2O + alpha,alpha'-Trehalose 6-phosphate => D-Glucose + D-Glucose 6-phosphate  (cytoplasm)

56. Fructoselysine phosphate deglycase (FRULYSDG)
   H2O + fructoselysine Phosphate <=> D-Glucose 6-phosphate + L-Lysine  (cytoplasm)

57. Maltodextrin glucosidase (maltohexaose) (MLTG4), EC 3.2.1.20
   Maltohexaose + H2O => D-Glucose + Maltopentaose  (cytoplasm)

58. Maltodextrin glucosidase (maltopentaose) (MLTG3), EC 3.2.1.20, 3.2.1.74
   H2O + Maltopentaose => Maltotetraose + D-Glucose  (cytoplasm)

59. Maltodextrin glucosidase (maltotetraose) (MLTG2)
   Maltotetraose + H2O => D-Glucose + Maltotriose  (cytoplasm)

60. Maltodextrin glucosidase (maltotriose) (MLTG1), EC 3.2.1.20
   H2O + Maltotriose => D-Glucose + Maltose  (cytoplasm)

61. maltose O-acetyltransferase (MALTATr), EC 2.3.1.79
   Acetyl-CoA + Maltose <=> CoA + Acetyl-maltose  (cytoplasm)

62. Amylomaltase (maltohexaose) (AMALT4), EC 2.4.1.25
   Maltohexaose + Maltose => D-Glucose + Maltoheptaose  (cytoplasm)

63. Maltodextrin glucosidase (maltoheptaose) (MLTG5), EC 3.2.1.20
   H2O + Maltoheptaose => D-Glucose + Maltohexaose  (cytoplasm)

64. Amylomaltase (maltopentaose) (AMALT3), EC 2.4.1.25
   Maltopentaose + Maltose => D-Glucose + Maltohexaose  (cytoplasm)

65. Amylomaltase (maltotetraose) (AMALT2), EC 2.4.1.25
   Maltotetraose + Maltose => D-Glucose + Maltopentaose  (cytoplasm)

66. Amylomaltase (maltotriose) (AMALT1), EC 2.4.1.25
   Maltotriose + Maltose => Maltotetraose + D-Glucose  (cytoplasm)

67. UDPglucose 4-epimerase (UDPG4E), EC 5.1.3.2
   UDPglucose <=> UDPgalactose  (cytoplasm)

68. L-galactonate oxidoreductase (GALCTLO), EC 1.1.1.
   NAD+ + L-Galactonate => NADH + D-Tagaturonate + H+  (cytoplasm)

69. tagaturonate reductase (TAGURr), EC 1.1.1.58
   NAD+ + D-Altronate <=> NADH + D-Tagaturonate + H+  (cytoplasm)

70. glucuronate isomerase (D-galacturonate) (GUI2), EC 5.3.1.12
   D-Galacturonate <=> D-Tagaturonate  (cytoplasm)

71. diacetylchitobiose-6-phosphate hydrolase (DC6PH)
   diacetylchitobiose-6-phosphate + H2O => N-Acetyl-D-glucosamine + N-Acetyl-D-glucosamine 6-phosphate  (cytoplasm)

72. N-acetylglucosamine-6-phosphate deacetylase (AGDC), EC 3.5.1.25
   H2O + N-Acetyl-D-glucosamine 6-phosphate => D-Glucosamine 6-phosphate + Acetate  (cytoplasm)

73. glucosamine-6-phosphate deaminase (G6PDA), EC 3.5.99.6
   D-Glucosamine 6-phosphate + H2O => D-Fructose 6-phosphate + Ammonium  (cytoplasm)

74. N-acetylmannosamine 6-phosphate epimerase (AMANAPEr), EC 5.1.3.9
   N-Acetyl-D-mannosamine 6-phosphate <=> N-Acetyl-D-glucosamine 6-phosphate  (cytoplasm)

75. Hydroxypyruvate reductase (NADH) (HPYRRx), EC 1.1.1.26, 1.1.1.29, 1.1.1.81
   NADH + Hydroxypyruvate + H+ => NAD+ + (R)-Glycerate  (cytoplasm)

76. tartronate semialdehyde reductase (TRSARr), EC 1.1.1, 1.1.1.60
   NADH + H+ + 2-Hydroxy-3-oxopropanoate <=> NAD+ + (R)-Glycerate  (cytoplasm)

77. Hydroxypyruvate reductase (NADPH) (HPYRRy), EC 1.1.1, 1.1.1.79, 1.1.1.81
   Hydroxypyruvate + H+ + NADPH => NADP+ + (R)-Glycerate  (cytoplasm)

78. L-arabinose isomerase (ARAI), EC 5.3.1.4, 5.3.1.5
   L-Arabinose <=> L-Ribulose  (cytoplasm)

79. L-ribulokinase (L-ribulose) (RBK_L1), EC 2.7.1.16
   L-Ribulose + ATP => L-Ribulose 5-phosphate + H+ + ADP  (cytoplasm)

80. N-acetylmuramate 6-phosphate hydrolase (ACM6PH), EC 4.2.1.126
   H2O + N-acetylmuramate 6-phosphate => N-Acetyl-D-glucosamine 6-phosphate + D-Lactate  (cytoplasm)

81. glucarate dehydratase (GLCRD), EC 4.2.1.40
   D-Glucarate => H2O + 5-Dehydro-4-deoxy-D-glucarate  (cytoplasm)

82. 5-dehydro-4-deoxyglucarate aldolase (GLCRAL), EC 4.1.2.20
   5-Dehydro-4-deoxy-D-glucarate => Pyruvate + 2-Hydroxy-3-oxopropanoate  (cytoplasm)

83. hydroxypyruvate isomerase (HPYRI), EC 5.3.1.22
   Hydroxypyruvate <=> 2-Hydroxy-3-oxopropanoate  (cytoplasm)

84. ribose 5-phosphate phosphatase (R5PPpp)
   alpha-D-Ribose 5-phosphate + H2O => D-Ribose + Phosphate  (periplasm)

85. Galactitol-1-phosphate dehydrogenase (GLTPD), EC 1.1.1.251, 1.1.1.
   Galactitol 1-phosphate + NAD+ <=> D-Tagatose 6-phosphate + NADH + H+  (cytoplasm)

86. Phosphofructokinase (PFK_2), EC 2.7.1.11, 2.7.1.144, 2.7.1.56
   D-Tagatose 6-phosphate + ATP => H+ + ADP + D-Tagatose 1,6-biphosphate  (cytoplasm)

87. b-galactosidase (LACZpp), EC 3.2.1.108, 3.2.1.23
   Lactose + H2O => D-Galactose + D-Glucose  (periplasm)

88. Phytase (periplasm) (PHYTSpp)
   myo-Inositol hexakisphosphate + 6 H2O => myo-Inositol + 6 Phosphate  (periplasm)

89. b-galactosidase (LACZ), EC 3.2.1.108, 3.2.1.23
   H2O + Lactose => D-Galactose + D-Glucose  (cytoplasm)

90. Phenylpropanoate Dioxygenase (PPPNDO), EC 1.14.12.19
   NADH + O2 + H+ + Phenylpropanoate => NAD+ + cis-3-(3-carboxyethyl)-3,5-cyclohexadiene-1,2-diol  (cytoplasm)

91. 2,3-dihydroxyphenylpropionate dehydrogenase (DHPPD), EC 1.3.1.87
   NAD+ + cis-3-(3-carboxyethyl)-3,5-cyclohexadiene-1,2-diol => NADH + H+ + 3-(2,3-Dihydroxyphenyl)propanoate  (cytoplasm)

92. 2,3-dihydroxypheylpropionate 1,2-dioxygenase (HPPPNDO), EC 1.13.11.16
   O2 + 3-(2,3-Dihydroxyphenyl)propanoate => 2-Hydroxy-6-oxonona-2,4-diene-1,9-dioate + H+  (cytoplasm)

93. 2-hydroxy-6-ketonona-2,4-dienedioic acid hydrolase (HKNDDH), EC 3.7.1.14
   H2O + 2-Hydroxy-6-oxonona-2,4-diene-1,9-dioate => H+ + 2-Oxopent-4-enoate + Succinate  (cytoplasm)

94. 2-oxopent-4-enoate hydratase (OP4ENH), EC 4.2.1.80
   H2O + 2-Oxopent-4-enoate => 4-Hydroxy-2-oxopentanoate  (cytoplasm)

95. 4-hydroxy-2-oxopentanoate aldolase (HOPNTAL), EC 4.1.2, 4.1.2.n4, 4.1.3.39
   4-Hydroxy-2-oxopentanoate => Pyruvate + Acetaldehyde  (cytoplasm)

96. aldehyde dehydrogenase (acetaldehyde, NAD) (ALDD2x), EC 1.2.1.3, 1.2.1.5
   H2O + Acetaldehyde + NAD+ => NADH + 2 H+ + Acetate  (cytoplasm)

97. aldehyde dehydrogenase (acetaldehyde, NADP) (ALDD2y), EC 1.2.1.-, 1.2.1.4, 1.2.1.5
   NADP+ + H2O + Acetaldehyde => 2 H+ + Acetate + NADPH  (cytoplasm)

98. xylose isomerase (XYLI1), EC 5.3.1.5
   D-Xylose <=> D-Xylulose  (cytoplasm)

99. xylulokinase (XYLK), EC 2.7.1.17
   D-Xylulose + ATP => D-Xylulose 5-phosphate + H+ + ADP  (cytoplasm)

100. ribose 1-phosphokinase (R1PK)
   alpha-D-Ribose 1-phosphate + ATP => H+ + ADP + D-Ribose 1,5-bisphosphate  (cytoplasm)

101. ribose-1,5-bisphosphokinase (R15BPK), EC 2.7.4.23
   ATP + D-Ribose 1,5-bisphosphate => 5-Phospho-alpha-D-ribose 1-diphosphate + ADP  (cytoplasm)

102. L(+)-tartrate dehydratase (TARTD), EC 4.2.1.32
   L-tartrate => Oxaloacetate + H2O  (cytoplasm)

103. UDPgalactose pyrophosphohydrolase (UDPGALPpp), EC 3.6.1.45
   UDPgalactose + H2O => alpha-D-Galactose 1-phosphate + 2 H+ + UMP  (periplasm)

104. D-galactose 1-phosphatase (GAL1PPpp), EC 3.1.3.94
   alpha-D-Galactose 1-phosphate + H2O => D-Galactose + Phosphate  (periplasm)

105. glycerol-2-phosphate phosphatase (G2PP), EC 3.1.3.19
   H2O + Glycerol 2-phosphate => Glycerol + Phosphate  (cytoplasm)

106. Glycerol dehydrogenase (GLYCDx), EC 1.1.1.6
   NAD+ + Glycerol => NADH + Dihydroxyacetone + H+  (cytoplasm)

107. Dihydroxyacetone phosphotransferase (DHAPT), EC 2.7.1.121
   Dihydroxyacetone + Phosphoenolpyruvate => Pyruvate + Dihydroxyacetone phosphate  (cytoplasm)

108. alcohol dehydrogenase (glycerol) (ALCD19), EC 1.1.1.21, 1.1.1.72
   NADH + D-Glyceraldehyde + H+ <=> NAD+ + Glycerol  (cytoplasm)

109. glycerol kinase (GLYK), EC 2.7.1.30
   Glycerol + ATP => H+ + ADP + Glycerol 3-phosphate  (cytoplasm)

110. glycerol-3-phosphatase (G3PT), EC 3.1.3.2, 3.1.3.21
   H2O + Glycerol 3-phosphate => Glycerol + Phosphate  (cytoplasm)

111. D(-)-tartrate dehydratase (DTARTD), EC 4.2.1.81
   D-tartrate => Oxaloacetate + H2O  (cytoplasm)

112. Arbutin 6-phosphate glucohydrolase (AB6PGH), EC 3.2.1.86
   H2O + Arbutin 6-phosphate => Hydroquinone + D-Glucose 6-phosphate  (cytoplasm)

113. UDPglucose pyrophosphohydrolase (UDPGPpp), EC 3.6.1.45, 3.6.1.8, 3.6.1.9
   H2O + UDPglucose => D-Glucose 1-phosphate + 2 H+ + UMP  (periplasm)

114. 3-(3-hydroxy-phenyl)propionate hydroxylase (3HPPPNH), EC 1.14.13.127
   NADH + O2 + H+ + 3-(3-hydroxy-phenyl)propionate => H2O + NAD+ + 3-(2,3-Dihydroxyphenyl)propanoate  (cytoplasm)

115. UDP-N-acetyl-D-galactosamine pyrophosphohydrolase (periplasm) (UACGALPpp), EC 3.6.1.45
   UDP-N-acetyl-D-galactosamine + H2O => N-Acetyl-D-galactosamine 1-phosphate + 2 H+ + UMP  (periplasm)

116. N-acetyl-D-galactosamine 1-phosphatase (periplasm) (ACGAL1PPpp), EC 3.1.3.10
   N-Acetyl-D-galactosamine 1-phosphate + H2O => Phosphate + N-Acetyl-D-galactosamine  (periplasm)

117. allantoate amidohydrolase (ALLTAMH), EC 3.5.3.9
   2 H2O + 2 H+ + Allantoate => CO2 + (-)-Ureidoglycolate + 2 Ammonium  (cytoplasm)

118. ureidoglycolate dehydrogenase (URDGLYCD), EC 1.1.1.154, 1.1.1.350
   NAD+ + (-)-Ureidoglycolate => NADH + Oxalureate + H+  (cytoplasm)

119. 2,3 dioxo-L-gulonate reductase (DOGULNR), EC 1.1.1.130
   NADH + H+ + 2,3-Dioxo-L-gulonate => NAD+ + 3-Dehydro-L-gulonate  (cytoplasm)

120. 3-keto-L-gulonate kinase (3KGK), EC 2.7.1.53
   3-Dehydro-L-gulonate + ATP => H+ + 3-keto-L-gulonate-6-phosphate + ADP  (cytoplasm)

121. 3-keto-L-gulonate 6-phosphate decarboxylase (KG6PDC), EC 4.1.1.85
   3-keto-L-gulonate-6-phosphate + H+ => CO2 + L-Xylulose 5-phosphate  (cytoplasm)

122. phosphopentomutase (PPM), EC 5.4.2, 5.4.2.2, 5.4.2.7
   alpha-D-Ribose 1-phosphate <=> alpha-D-Ribose 5-phosphate  (cytoplasm)

123. ribose 5-phosphate phosphatase (R5PP)
   H2O + alpha-D-Ribose 5-phosphate => Phosphate + D-Ribose  (cytoplasm)

124. ribokinase (RBK), EC 2.7.1.15
   ATP + D-Ribose => H+ + alpha-D-Ribose 5-phosphate + ADP  (cytoplasm)

125. dihydropteridine reductase (DHPTDNR), EC 1.5.1.34
   6,7-Dihydropteridine + 3 H+ + NADPH <=> NADP+ + 5,6,7,8-tetrahydropteridine  (cytoplasm) Closed in the default model.

126. dihydropteridine reductase (NADH) (DHPTDNRN), EC 1.5.1.34
   NADH + 6,7-Dihydropteridine + 3 H+ <=> NAD+ + 5,6,7,8-tetrahydropteridine  (cytoplasm) Closed in the default model.

127. 2-O-alpha-mannosyl-6-phosphate-D-glycerate hydrolase (MANPGH), EC 3.2.1.170
   H2O + 2(alpha-D-Mannosyl-6-phosphate)-D-glycerate => D-Mannose 6-phosphate + (R)-Glycerate  (cytoplasm)

128. mannose 6-phosphate phosphatase (MN6PP)
   D-Mannose 6-phosphate + H2O => D-Mannose + Phosphate  (cytoplasm)

129. hexokinase (D-mannose:ATP) (HEX4), EC 2.7.1.1, 2.7.1.7
   D-Mannose + ATP => H+ + D-Mannose 6-phosphate + ADP  (cytoplasm)

130. phosphomannomutase (PMANM), EC 5.4.2.8
   D-Mannose 1-phosphate <=> D-Mannose 6-phosphate  (cytoplasm)

131. 2,5-diketo-D-gluconate reductase (NADPH) (DKGLCNR2y), EC 1.1.1, 1.1.1.215
   H+ + 2,5-diketo-D-gluconate + NADPH => NADP+ + 5-Dehydro-D-gluconate  (cytoplasm)

132. L-idonate 5-dehydrogenase (IDOND), EC 1.1.1.264, 1.1.1.366
   5-Dehydro-D-gluconate + NADH + H+ <=> L-Idonate + NAD+  (cytoplasm)

133. 5-dehydro-D-gluconate reductase (5DGLCNR), EC 1.1.1, 1.1.1.69
   5-Dehydro-D-gluconate + H+ + NADPH <=> NADP+ + D-Gluconate  (cytoplasm)

134. gluconokinase (GNK), EC 2.7.1.12
   D-Gluconate + ATP => H+ + ADP + 6-Phospho-D-gluconate  (cytoplasm)

135. L-indonate 5-dehydrogenase (NADP) (IDOND2), EC 1.1.1.264
   5-Dehydro-D-gluconate + H+ + NADPH => L-Idonate + NADP+  (cytoplasm)

136. 2,5-diketo-D-gluconate reductase (NADH) (DKGLCNR2x)
   NADH + H+ + 2,5-diketo-D-gluconate => NAD+ + 5-Dehydro-D-gluconate  (cytoplasm)

137. L-ascorbate 6-phosphate lactonase (ASCBPL), EC 3.1.1, 3.1.1.-
   L-ascorbate-6-phosphate + H2O => 3-keto-L-gulonate-6-phosphate + H+  (cytoplasm)

138. adenosine hydrolase (ADNUC), EC 3.2.2.1, 3.2.2.7, 3.2.2.8
   H2O + Adenosine => Adenine + D-Ribose  (cytoplasm)

139. Cinnamate dioxygenase (CINNDO), EC 1.14.12.19
   NADH + O2 + H+ + trans-Cinnamate => NAD+ + cis-3-(3-carboxyethenyl)-3,5-cyclohexadiene-1,2-diol  (cytoplasm)

140. 2,3-dihydroxycinnamate dehydrogenase (DHCIND), EC 1.3.1.87
   NAD+ + cis-3-(3-carboxyethenyl)-3,5-cyclohexadiene-1,2-diol => NADH + 2,3-dihydroxicinnamic acid + H+  (cytoplasm)

141. 2,3-dihydroxycinnamate 1,2-dioxygenase (DHCINDO), EC 1.13.11.16
   2,3-dihydroxicinnamic acid + O2 => 2-hydroxy-6-ketononatrienedioate + H+  (cytoplasm)

142. 2-hydroxy-6-ketononotrienedioate hydrolase (HKNTDH), EC 3.7.1.14
   H2O + 2-hydroxy-6-ketononatrienedioate => Fumarate + H+ + 2-Oxopent-4-enoate  (cytoplasm)

143. alpha-amylase (AAMYL)
   1,4-alpha-D-glucan => Maltohexaose  (cytoplasm)

144. alpha,alpha-trehalase (periplasm) (TREHpp), EC 3.2.1.28
   Trehalose + H2O => 2 D-Glucose  (periplasm)

145. Cytidine hydrolase (CYTDH), EC 3.2.2.3, 3.2.2.8
   Cytidine + H2O => Cytosine + D-Ribose  (cytoplasm)

146. 2,3-diaminopropionate amonnia lyase (DAPAL), EC 4.3.1.15
   H2O + 2,3-diaminopropionate => Pyruvate + 2 Ammonium  (cytoplasm)

147. 2-Oxobutanoate formate lyase (OBTFL), EC 2.3.1, 2.3.1.54
   2-Oxobutanoate + CoA => Formate + Propanoyl-CoA  (cytoplasm)

148. Formyl-CoA Transferase (FORCT), EC 2.8.3.16
   Formyl-CoA + Oxalate <=> Oxalyl-CoA + Formate  (cytoplasm)

149. Oxalyl-CoA decarboxylase (OXCDC), EC 4.1.1.8
   Oxalyl-CoA + H+ => Formyl-CoA + CO2  (cytoplasm)

150. D-mannonate hydrolyase (MNNH), EC 4.2.1.8
   D-Mannonate => 2-Dehydro-3-deoxy-D-gluconate + H2O  (cytoplasm)

151. fructoselysine 3-epimerase (FRULYSE)
   psicoselysine <=> fructoselysine  (cytoplasm)

152. Fructoselysine Kinase (FRULYSK)
   ATP + fructoselysine => H+ + ADP + fructoselysine Phosphate  (cytoplasm)

153. glycerol 2-phosphate phosphatase (periplasmic) (G2PPpp), EC 3.1.3.19
   Glycerol 2-phosphate + H2O => Phosphate + Glycerol  (periplasm)

154. aldehyde dehydrogenase (propanal, NADP) (ALDD3y)
   NADP+ + Propanal + H2O => Propionate (n-C3:0) + 2 H+ + NADPH  (cytoplasm)

155. Uridine hydrolase (URIH), EC 3.2.2.3
   Uridine + H2O => Uracil + D-Ribose  (cytoplasm)

156. arabinose-5-phosphate isomerase (A5PISO), EC 5.3.1.13
   D-Ribulose 5-phosphate <=> D-Arabinose 5-phosphate  (cytoplasm)

157. fructose-1-phosphate kinase (FRUK), EC 2.7.1.56
   ATP + D-Fructose 1-phosphate => H+ + D-Fructose 1,6-bisphosphate + ADP  (cytoplasm)

158. aldehyde dehydrogenase (phenylacetaldehyde, NAD) (ALDD19xr), EC 1.2.1.39, 1.2.1.5
   Phenylacetaldehyde + H2O + NAD+ <=> Phenylacetic acid + NADH + 2 H+  (cytoplasm)

159. phenylacetate-CoA ligase (PACCOAL), EC 6.2.1.30
   Phenylacetic acid + CoA + ATP => AMP + Diphosphate + Phenylacetyl-CoA  (cytoplasm)

160. ring 1,2-phenylacetyl-CoA epoxidase (NADPH) (PACCOAE)
   O2 + H+ + NADPH + Phenylacetyl-CoA => NADP+ + H2O + Ring 1,2-epoxyphenylacetyl-CoA  (cytoplasm)

161. ring 1,2-epoxyphenylacetyl-CoA isomerase (oxepin-CoA forming) (REPHACCOAI)
   Ring 1,2-epoxyphenylacetyl-CoA <=> 2-oxepin-2(3H)-ylideneacetyl-CoA  (cytoplasm)

162. oxepin-CoA hydrolase/ 3-oxo-5,6-dehydrosuberyl-CoA semialdehyde dehydrogenase (NADP+) (OXCOAHDH)
   NADP+ + 2 H2O + 2-oxepin-2(3H)-ylideneacetyl-CoA => 2 H+ + NADPH + 3-oxo-5,6-dehydrosuberyl-CoA  (cytoplasm)

163. 3-oxo-5,6-dehydrosuberyl-CoA thiolase (OXDHCOAT), EC 2.3.1.223
   CoA + 3-oxo-5,6-dehydrosuberyl-CoA => Acetyl-CoA + 2,3-dehydroadipyl-CoA  (cytoplasm)

164. 2,3-dehydroadipyl-CoA hydratase (DHACOAH), EC 4.2.1.17
   H2O + 2,3-dehydroadipyl-CoA <=> (3S)-3-Hydroxyadipyl-CoA  (cytoplasm)

165. 3-hydroxyadipyl-CoA dehydrogenase (NAD+) (HADPCOADH3), EC 1.1.1.157, 1.1.1.35
   NAD+ + (3S)-3-Hydroxyadipyl-CoA <=> NADH + H+ + 3-Oxoadipyl-CoA  (cytoplasm)

166. Acetyl-CoA:butyrate-CoA transferase (BUTCT), EC 2.8.3.8
   Acetyl-CoA + Butyrate (n-C4:0) => Acetate + Butanoyl-CoA  (cytoplasm)

167. Acetyl-CoA:hexanoate-CoA transferase (HXCT), EC 2.8.3.8
   Acetyl-CoA + Hexanoate (n-C6:0) => Acetate + Hexanoyl-CoA (n-C6:0CoA)  (cytoplasm)

168. acetyl-CoA:acetoacetyl-CoA transferase (ACACCT), EC 2.8.3.8, 2.8.3.9
   Acetyl-CoA + Acetoacetate => Acetate + Acetoacetyl-CoA  (cytoplasm)

169. UDP-N-acetyl-D-glucosamine pyrophosphohydrolase (periplasm) (UACGAMPpp), EC 3.6.1.45
   UDP-N-acetyl-D-glucosamine + H2O => N-Acetyl-D-glucosamine 1-phosphate + 2 H+ + UMP  (periplasm)

170. N-acetyl-D-glucosamine 1-phosphatase (periplasm) (ACGAM1PPpp), EC 3.1.3.10
   N-Acetyl-D-glucosamine 1-phosphate + H2O => Phosphate + N-Acetyl-D-glucosamine  (periplasm)

171. phosphopentomutase 2 (deoxyribose) (PPM2), EC 5.4.2.7
   2-Deoxy-D-ribose 1-phosphate <=> 2-Deoxy-D-ribose 5-phosphate  (cytoplasm)

172. deoxyribose-phosphate aldolase (DRPA), EC 4.1.2.4
   2-Deoxy-D-ribose 5-phosphate => Glyceraldehyde 3-phosphate + Acetaldehyde  (cytoplasm)

173. malate decarboxylating oxidoreductase (decarboxylating) (MALDDH), EC 1.1.1.83
   NAD+ + D-Malate => NADH + CO2 + Pyruvate  (cytoplasm)

174. 3-hydroxycinnamate hydroxylase (3HCINNMH), EC 1.14.13.127
   NADH + 3-hydroxycinnamic acid + O2 + H+ => H2O + 2,3-dihydroxicinnamic acid + NAD+  (cytoplasm)

175. UDP-D-glucuronate pyrophosphohydrolase (periplasm) (UGLCURPpp)
   H2O + UDP-D-glucuronate => D-Glucuronate 1-phosphate + 2 H+ + UMP  (periplasm)

176. Glucuronate 1-phosphate phosphatase (periplasm) (GUR1PPpp)
   D-Glucuronate 1-phosphate + H2O => Phosphate + D-Glucuronate  (periplasm)

177. galactarate dehydratase (GALCTD), EC 4.2.1.42
   D-Galactarate => H2O + 5-Dehydro-4-deoxy-D-glucarate  (cytoplasm)

178. aldehyde dehydrogenase (butanal, NAD) (ALDD4)
   H2O + NAD+ + Butanal => NADH + 2 H+ + Butyrate (n-C4:0)  (cytoplasm)

179. N-Acetylneuraminate lyase (ACNML), EC 4.1.3.3
   N-Acetylneuraminate => Pyruvate + N-Acetyl-D-mannosamine  (cytoplasm)

180. N-acetyl-D-mannosamine kinase (AMANK), EC 2.7.1.60
   ATP + N-Acetyl-D-mannosamine => H+ + ADP + N-Acetyl-D-mannosamine 6-phosphate  (cytoplasm)

181. alpha-amylase (periplasm) (AAMYLpp)
   1,4-alpha-D-glucan => Maltohexaose  (periplasm)

182. 2,5-diketo-D-gluconate reductase (DKGLCNR1)
   H+ + 2,5-diketo-D-gluconate + NADPH => NADP+ + 2-Dehydro-L-gulonate  (cytoplasm)

183. 2-Dehydro-L-gulonate reductase to gluconate (NADPH) (2DGULRGy)
   H+ + 2-Dehydro-L-gulonate + NADPH => NADP+ + D-Gluconate  (cytoplasm)

184. 2-Dehydro-L-gulonate reductase to gluconate (NADH) (2DGULRGx)
   NADH + H+ + 2-Dehydro-L-gulonate => NAD+ + D-Gluconate  (cytoplasm)

185. 2-dehydro-L-gulonate reductase (NADH) (2DGULRx)
   NADH + H+ + 2-Dehydro-L-gulonate => L-Idonate + NAD+  (cytoplasm)

186. 2-dehydro-L-gulonate reductase (NADPH) (2DGULRy)
   H+ + 2-Dehydro-L-gulonate + NADPH => L-Idonate + NADP+  (cytoplasm)

187. Taurine dioxygenase (TAUDO), EC 1.14.11.17
   2-Oxoglutarate + O2 + Taurine => CO2 + H+ + Sulfite + Aminoacetaldehyde + Succinate  (cytoplasm)

188. beta-fructofuranosidase (FFSD), EC 3.2.1.26
   Sucrose 6-phosphate + H2O => D-Fructose + D-Glucose 6-phosphate  (cytoplasm)

189. Allose kinase (ALLK), EC 2.7.1.55
   D-Allose + ATP => H+ + D-Allose 6-phosphate + ADP  (cytoplasm)

190. Allose 6-phosphate isomerase (ALLPI), EC 5.3.1.6
   D-Allose 6-phosphate <=> Allulose 6-phosphate  (cytoplasm)

191. gamma-glutamyl-gamma aminobutyric acid dehydrogenase (GGGABADr), EC 1.2.1.-
   NADP+ + gamma-glutamyl-gamma-butyraldehyde + H2O <=> 2 H+ + gamma-glutamyl-gamma aminobutyric acid + NADPH  (cytoplasm)

192. gamma-glutamyl-gamma-aminobutyric acid hydrolase (GGGABAH), EC 3.5.1.94
   gamma-glutamyl-gamma aminobutyric acid + H2O => 4-Aminobutanoate + L-Glutamate  (cytoplasm)

193. gamma glutamyl putrescine synthase (GGPTRCS), EC 6.3.1.11
   Putrescine + ATP + L-Glutamate => H+ + Phosphate + ADP + gamma-glutamyl-putrescine  (cytoplasm)

194. gamma glutamyl putrescine oxidase (GGPTRCO)
   H2O + O2 + gamma-glutamyl-putrescine => gamma-glutamyl-gamma-butyraldehyde + Hydrogen peroxide + Ammonium  (cytoplasm)